Reactions with no subsystem in an organism that the file does not name (part 3 of 19)
Subsystem of ecModel_batch_improved (Yeast-Species-GEMs, ec_yHMPu5000034710_Kluyveromyces_dobzhanskii_GEM), a genome-scale metabolic model of an organism that the file does not name. It holds 3459 reactions and 605 genes.

390. L-alanylglycine transport via proton antiport
   H+ [cytoplasm] + Ala-Gly [cytoplasm] → H+ [vacuole] + Ala-Gly [vacuole]
   Note: NOTES: added after the Biolog update (PR #149); seed:rxn12625;Ala-Gly_N Source

391. L-alanylglycine transport via proton antiport (reversible)
   H+ [cytoplasm] + Ala-Gly [cytoplasm] → H+ [extracellular] + Ala-Gly [extracellular]
   Genes: A0A0A8L6C7_9SACH or A0A0A8L320_9SACH or A0A0A8L8T9_9SACH or A0A0A8L6C7_9SACH
   Note: NOTES: added after the Biolog update (PR #149); seed:rxn12625;Ala-Gly_N Source

392. L-alanylglycine transport via proton antiport
   H+ [extracellular] + Ala-Gly [extracellular] → H+ [cytoplasm] + Ala-Gly [cytoplasm]
   Genes: A0A0A8L6C7_9SACH or A0A0A8L320_9SACH or A0A0A8L8T9_9SACH or A0A0A8L6C7_9SACH
   Note: NOTES: added after the Biolog update (PR #149); seed:rxn12625;Ala-Gly_N Source

393. L-cysteine:sulfur-acceptor sulfurtransferase (reversible), EC 2.8.1.7
   L-alanine + (sulfur carrier)-SH → (sulfur carrier)-H + L-cysteine  (mitochondrion)
   Genes: A0A0A8L488_9SACH
   Note: NOTES: added after new annotation (PR #142)

394. fumarate reductase (reversible) (No1)
   FAD [mitochondrion] + succinate [mitochondrion] + 4.2215e-07 prot_A0A0A8L0Z6 [cytoplasm] → FADH2 [mitochondrion] + fumarate [mitochondrion]
   Genes: A0A0A8L0Z6_9SACH

395. fumarate reductase (No1)
   FADH2 [mitochondrion] + fumarate [mitochondrion] + 4.2215e-07 prot_A0A0A8L0Z6 [cytoplasm] → FAD [mitochondrion] + succinate [mitochondrion]
   Genes: A0A0A8L0Z6_9SACH

396. succinate:NAD+ oxidoreductase (No1)
   fumarate [mitochondrion] + H+ [mitochondrion] + NADH [mitochondrion] + 4.2215e-07 prot_A0A0A8L0Z6 [cytoplasm] → NAD [mitochondrion] + succinate [mitochondrion]
   Genes: A0A0A8L0Z6_9SACH

397. 2-aminobutyrate transport (reversible)
   H+ [cytoplasm] + 2-aminobutanoate [cytoplasm] → H+ [extracellular] + 2-aminobutanoate [extracellular]
   Note: NOTES: added after the Biolog update (PR #149); 2-aminobutanoate_N Source

398. 2-aminobutyrate transport
   H+ [extracellular] + 2-aminobutanoate [extracellular] → H+ [cytoplasm] + 2-aminobutanoate [cytoplasm]
   Note: NOTES: added after the Biolog update (PR #149); 2-aminobutanoate_N Source

399. Pyridoxine:NADP+ 4-oxidoreductase, EC 1.1.1.65
   NADP(+) + pyridoxine → H+ + NADPH + pyridoxal  (cytoplasm)
   Genes: A0A0A8L2P0_9SACH
   Note: NOTES: added after new annotation (PR #142)

400. pyridoxal kinase
   ATP + pyridoxal → ADP + H+ + pyridoxal 5'-phosphate  (cytoplasm)
   Genes: A0A0A8L4E1_9SACH

401. Pyridoxine:NADP+ 4-oxidoreductase (reversible), EC 1.1.1.65
   H+ + NADPH + pyridoxal → NADP(+) + pyridoxine  (cytoplasm)
   Genes: A0A0A8L2P0_9SACH
   Note: NOTES: added after new annotation (PR #142)

402. (R)-2,3-Dihydroxy-3-methylbutanoate:NADP+ oxidoreductase (isomerizing), EC 1.1.1.86
   NADP(+) + (R)-2,3-dihydroxy-3-methylbutanoate → H+ + NADPH + 3-hydroxy-3-methyl-2-oxobutanoate  (cytoplasm)
   Note: NOTES: metabolites observed in metabolomics data (PR #156)

403. (R)-2,3-Dihydroxy-3-methylbutanoate:NADP+ oxidoreductase (isomerizing) (reversible), EC 1.1.1.86
   H+ + NADPH + 3-hydroxy-3-methyl-2-oxobutanoate → NADP(+) + (R)-2,3-dihydroxy-3-methylbutanoate  (cytoplasm)
   Note: NOTES: metabolites observed in metabolomics data (PR #156)

404. (R)-2,3-dihydroxy-3-methylbutanoate:NADP+ oxidoreductase (isomerizing), EC 1.1.1.383, 1.1.1.86
   NADP(+) + (R)-2,3-dihydroxy-3-methylbutanoate → H+ + NADPH + (2S)-2-acetolactate  (cytoplasm)
   Note: NOTES: metabolites observed in metabolomics data (PR #156)

405. NADPH2:quinone oxidoreductase (reversible), EC 1.6.5.5
   NADP(+) + 2 1,4-benzosemiquinone → H+ + NADPH + 2 quinone  (cytoplasm)
   Genes: A0A0A8L145_9SACH
   Note: NOTES: added after new annotation (PR #142)

406. NADPH2:quinone oxidoreductase, EC 1.6.5.5
   H+ + NADPH + 2 quinone → NADP(+) + 2 1,4-benzosemiquinone  (cytoplasm)
   Genes: A0A0A8L145_9SACH
   Note: NOTES: added after new annotation (PR #142)

407. Fe(II):NADP+ oxidoreductase (reversible), EC 1.16.1.7
   H+ [cytoplasm] + 2 iron(2+) [cytoplasm] + NADP(+) [cytoplasm] → NADPH [cytoplasm] + 2 iron(3+) [extracellular]
   Genes: A0A0A8LDU5_9SACH or A0A0A8LDU5_9SACH or A0A0A8L1X3_9SACH or A0A0A8L5J5_9SACH or A0A0A8LBE4_9SACH or A0A0A8L9G0_9SACH or A0A0A8L842_9SACH
   Note: NOTES: added after new annotation (PR #142)

408. Fe(II):NADP+ oxidoreductase, EC 1.16.1.7
   NADPH [cytoplasm] + 2 iron(3+) [extracellular] → H+ [cytoplasm] + 2 iron(2+) [cytoplasm] + NADP(+) [cytoplasm]
   Genes: A0A0A8LDU5_9SACH or A0A0A8LDU5_9SACH or A0A0A8L1X3_9SACH or A0A0A8L5J5_9SACH or A0A0A8LBE4_9SACH or A0A0A8L9G0_9SACH or A0A0A8L842_9SACH
   Note: NOTES: added after new annotation (PR #142)

409. iron (II) transport
   iron(2+) [cytoplasm] → iron(2+) [mitochondrion]
   Genes: A0A0A8L9E1_9SACH

410. Fe(II):oxygen oxidoreductase; Fe2+:oxygen oxidoreductase, EC 1.16.3.1
   4 H+ + 4 iron(2+) + oxygen → 2 H2O + 4 iron(3+)  (mitochondrion)
   Genes: A0A0A8L8Z4_9SACH
   Note: NOTES: added after new annotation (PR #142)

411. Fe(II):oxygen oxidoreductase; Fe2+:oxygen oxidoreductase (reversible), EC 1.16.3.1
   2 H2O + 4 iron(3+) → 4 H+ + 4 iron(2+) + oxygen  (mitochondrion)
   Genes: A0A0A8L8Z4_9SACH
   Note: NOTES: added after new annotation (PR #142)

412. Fe(II):NADP+ oxidoreductase (reversible), EC 1.16.1.7
   H+ [cytoplasm] + 2 iron(2+) [cytoplasm] + NADP(+) [cytoplasm] → NADPH [cytoplasm] + 2 iron(3+) [vacuole]
   Genes: A0A0A8L4X4_9SACH
   Note: NOTES: added after new annotation (PR #142)

413. Fe(II):NADP+ oxidoreductase, EC 1.16.1.7
   NADPH [cytoplasm] + 2 iron(3+) [vacuole] → H+ [cytoplasm] + 2 iron(2+) [cytoplasm] + NADP(+) [cytoplasm]
   Genes: A0A0A8L4X4_9SACH
   Note: NOTES: added after new annotation (PR #142)

414. Xylitol:NADP+ 4-oxidoreductase (L-xylulose-forming) (reversible), EC 1.1.1.10
   NADP(+) + xylitol → H+ + NADPH + L-xylulose  (cytoplasm)
   Note: NOTES: added after the Biolog update (PR #149); rhea:17025;D-arabinose_C Source

415. Xylitol:NADP+ 4-oxidoreductase (L-xylulose-forming), EC 1.1.1.10
   H+ + NADPH + L-xylulose → NADP(+) + xylitol  (cytoplasm)
   Note: NOTES: added after the Biolog update (PR #149); rhea:17025;D-arabinose_C Source

416. D-glucitol:DP+ oxidoreductase (reversible), EC 1.14.13.-
   D-glucitol + NADP(+) → H+ + L-sorbose + NADPH  (cytoplasm)
   Genes: A0A0A8LAF5_9SACH or A0A0A8LAM4_9SACH or A0A0A8L8S0_9SACH

417. D-glucitol:DP+ oxidoreductase, EC 1.14.13.-
   H+ + L-sorbose + NADPH → D-glucitol + NADP(+)  (cytoplasm)
   Genes: A0A0A8LAF5_9SACH or A0A0A8LAM4_9SACH or A0A0A8L8S0_9SACH

418. D-sorbitol transport (reversible)
   D-glucitol [cytoplasm] → D-glucitol [extracellular]
   Genes: A0A0A8L6W6_9SACH

419. D-sorbitol transport
   D-glucitol [extracellular] → D-glucitol [cytoplasm]
   Genes: A0A0A8L6W6_9SACH

420. L-sorbose transport (reversible)
   L-sorbose [cytoplasm] → L-sorbose [extracellular]
   Genes: A0A0A8L6W6_9SACH

421. L-sorbose transport
   L-sorbose [extracellular] → L-sorbose [cytoplasm]
   Genes: A0A0A8L6W6_9SACH

422. D-Iditol:NAD+ 2-oxidoreductase (reversible), EC 1.1.1.14
   H+ + L-sorbose + NADH → NAD + L-iditol  (cytoplasm)
   Genes: A0A0A8L3Y1_9SACH
   Note: NOTES: added after new annotation (PR #142)

423. D-Iditol:NAD+ 2-oxidoreductase, EC 1.1.1.14
   NAD + L-iditol → H+ + L-sorbose + NADH  (cytoplasm)
   Genes: A0A0A8L3Y1_9SACH
   Note: NOTES: added after new annotation (PR #142)

424. xylitol transport (reversible)
   xylitol [cytoplasm] → xylitol [extracellular]
   Genes: A0A0A8L6W6_9SACH or A0A0A8L7A3_9SACH

425. xylitol transport
   xylitol [extracellular] → xylitol [cytoplasm]
   Genes: A0A0A8L6W6_9SACH or A0A0A8L7A3_9SACH

426. pyridoxine symport (reversible)
   H+ [cytoplasm] + pyridoxine [cytoplasm] → H+ [extracellular] + pyridoxine [extracellular]
   Genes: A0A0A8L3U7_9SACH

427. pyridoxine symport
   H+ [extracellular] + pyridoxine [extracellular] → H+ [cytoplasm] + pyridoxine [cytoplasm]
   Genes: A0A0A8L3U7_9SACH

428. 4-hydroxybenzoate formation
   4-hydroxybenzoyl-CoA + H2O → 4-hydroxybenzoate + coenzyme A + H+  (mitochondrion)

429. 4-hydroxybenzoate transport (reversible)
   4-hydroxybenzoate [mitochondrion] → 4-hydroxybenzoate [cytoplasm]

430. 4-hydroxybenzoate transport
   4-hydroxybenzoate [cytoplasm] → 4-hydroxybenzoate [mitochondrion]

431. acyl carrier protein synthase, EC 2.7.8.7
   coenzyme A + H2O → adenosine 3',5'-bismonophosphate + 2 H+ + pantetheine 4'-phosphate  (mitochondrion)
   Genes: A0A0A8LCE2_9SACH

432. adenosine 3',5'-bisphosphate transport (reversible)
   adenosine 3',5'-bismonophosphate [mitochondrion] → adenosine 3',5'-bismonophosphate [cytoplasm]
   Genes: A0A0A8L4B0_9SACH

433. adenosine 3',5'-bisphosphate transport
   adenosine 3',5'-bismonophosphate [cytoplasm] → adenosine 3',5'-bismonophosphate [mitochondrion]
   Genes: A0A0A8L4B0_9SACH

434. PAP uniport (reversible)
   adenosine 3',5'-bismonophosphate [cytoplasm] → adenosine 3',5'-bismonophosphate [extracellular]

435. PAP uniport
   adenosine 3',5'-bismonophosphate [extracellular] → adenosine 3',5'-bismonophosphate [cytoplasm]

436. panthetheine-phosphate adenylyltransferase
   ATP + H+ + pantetheine 4'-phosphate → 3'-dephospho-CoA + diphosphate  (mitochondrion)

437. panthetheine 4'-phosphate transport (reversible)
   pantetheine 4'-phosphate [mitochondrion] → pantetheine 4'-phosphate [cytoplasm]

438. panthetheine 4'-phosphate transport
   pantetheine 4'-phosphate [cytoplasm] → pantetheine 4'-phosphate [mitochondrion]

439. glycine C-acetyltransferase
   coenzyme A + L-2-amino-3-oxobutanoate → acetyl-CoA + L-glycine  (cytoplasm)

440. hydrogen peroxide reductase (thioredoxin), EC 1.11.1.15
   hydrogen peroxide + TRX1 → 2 H2O + TRX1 disulphide  (mitochondrion)
   Genes: A0A0A8L7H6_9SACH and A0A0A8L9R8_9SACH

441. lactaldehyde dehydrogenase
   (S)-lactaldehyde + H2O + NAD → (S)-lactate + 2 H+ + NADH  (cytoplasm)
   Genes: A0A0A8L6B9_9SACH or A0A0A8L8J0_9SACH

442. L-lactate transport
   (S)-lactate [cytoplasm] → (S)-lactate [mitochondrion]
   Genes: A0A0A8L9M8_9SACH or A0A0A8LCG7_9SACH

443. L-lactate transport (reversible)
   (S)-lactate [mitochondrion] → (S)-lactate [cytoplasm]
   Genes: A0A0A8L9M8_9SACH or A0A0A8LCG7_9SACH

444. NADH dehydrogenase, cytosolic/mitochondrial, EC 1.6.5.9
   H+ [cytoplasm] + NADH [cytoplasm] + ubiquinone-6 [mitochondrion] → NAD [cytoplasm] + ubiquinol-6 [mitochondrion]
   Genes: A0A0A8L841_9SACH

445. NADH:ubiquinone oxidoreductase, EC 1.6.5.9
   H+ + NADH + ubiquinone-6 → NAD + ubiquinol-6  (mitochondrion)
   Genes: A0A0A8L5H2_9SACH
   Note: NOTES: added after Gapfilling;

446. nucleoside diphosphatase, EC 3.6.1.42
   H2O + UDP → H+ + phosphate + UMP  (Golgi)
   Genes: A0A0A8L100_9SACH

447. UMP transport (reversible)
   UMP [Golgi] → UMP [cytoplasm]
   Note: NOTES: added after Gapfilling (PR #185); MNXR105127

448. UMP transport
   UMP [cytoplasm] → UMP [nucleus]

449. UMP transport (reversible)
   UMP [nucleus] → UMP [cytoplasm]

450. RNA pseudoreaction
   0.0445348 AMP + 0.0432762 CMP + 0.0445348 GMP + 0.0579921 UMP → RNA  (cytoplasm)

451. UMP transport
   UMP [cytoplasm] → UMP [Golgi]
   Note: NOTES: added after Gapfilling (PR #185); MNXR105127

452. UMP transport
   UMP [cytoplasm] → UMP [endoplasmic reticulum]
   Note: NOTES: added after Gapfilling (PR #185); MNXR105127

453. UDP-N-acetyl-D-glucosamine:dolichyl-phosphate N-acetyl-D-glucosamine phosphotransferase (reversible), EC 2.7.8.15
   N-Acetyl-D-glucosaminyldiphosphodolichol + UMP → dolichyl phosphate + UDP-N-acetyl-alpha-D-glucosamine  (endoplasmic reticulum)
   Genes: A0A0A8LBZ9_9SACH
   Note: NOTES: added after new annotation (PR #142)

454. UDP-N-acetyl-D-glucosamine:dolichyl-phosphate N-acetyl-D-glucosamine phosphotransferase, EC 2.7.8.15
   dolichyl phosphate + UDP-N-acetyl-alpha-D-glucosamine → N-Acetyl-D-glucosaminyldiphosphodolichol + UMP  (endoplasmic reticulum)
   Genes: A0A0A8LBZ9_9SACH
   Note: NOTES: added after new annotation (PR #142)

455. UDP-N-acetylglucosamine transferase subunit ALG14 (Asparagine-linked glycosylation protein 14) (No1)
   UDP-N-acetyl-alpha-D-glucosamine [endoplasmic reticulum] + N-Acetyl-D-glucosaminyldiphosphodolichol [endoplasmic reticulum] + 5.848e-07 prot_A0A0A8LB11 [cytoplasm] + 5.848e-07 prot_A0A0A8LDE6 [cytoplasm] → H+ [endoplasmic reticulum] + UDP [endoplasmic reticulum] + N,N'-Chitobiosyldiphosphodolichol [endoplasmic reticulum]
   Genes: A0A0A8LDE6_9SACH and A0A0A8LB11_9SACH

456. UDP-N-acetylglucosamine transferase subunit ALG14 (Asparagine-linked glycosylation protein 14) (reversible) (No1)
   H+ [endoplasmic reticulum] + UDP [endoplasmic reticulum] + N,N'-Chitobiosyldiphosphodolichol [endoplasmic reticulum] + 0.00018519 prot_A0A0A8LB11 [cytoplasm] + 0.00018519 prot_A0A0A8LDE6 [cytoplasm] → UDP-N-acetyl-alpha-D-glucosamine [endoplasmic reticulum] + N-Acetyl-D-glucosaminyldiphosphodolichol [endoplasmic reticulum]
   Genes: A0A0A8LDE6_9SACH and A0A0A8LB11_9SACH

457. UDP-N-acetylglucosamine transporter YEA4
   UDP-N-acetyl-alpha-D-glucosamine [endoplasmic reticulum] → UDP-N-acetyl-alpha-D-glucosamine [Golgi]
   Genes: yHMPu5000034710_Kluyveromyces_dobzhanskii@Seq_367 or A0A0A8KZZ2_9SACH
   Note: NOTES: added after new annotation (PR #142)

458. UDP-N-acetylglucosamine transporter YEA4 (reversible)
   UDP-N-acetyl-alpha-D-glucosamine [Golgi] → UDP-N-acetyl-alpha-D-glucosamine [endoplasmic reticulum]
   Genes: yHMPu5000034710_Kluyveromyces_dobzhanskii@Seq_367 or A0A0A8KZZ2_9SACH
   Note: NOTES: added after new annotation (PR #142)

459. Phosphatidylinositol N-acetylglucosaminyltransferase subunit GPI19 (GPI-GlcNAc transferase complex subunit GPI19) (GPI-GnT subunit GPI19) (EC 2.4.1.198) (No1)
   UDP-N-acetyl-alpha-D-glucosamine [endoplasmic reticulum] + 1-phosphatidyl-1D-myo-inositol [endoplasmic reticulum] + 5.848e-07 prot_A0A0A8L1E0 [cytoplasm] + 5.848e-07 prot_A0A0A8L2Q1 [cytoplasm] + 5.848e-07 prot_A0A0A8L673 [cytoplasm] + 5.848e-07 prot_A0A0A8L9A5 [cytoplasm] + 5.848e-07 prot_A0A0A8LA92 [cytoplasm] → H+ [endoplasmic reticulum] + UDP [endoplasmic reticulum] + G00143 [endoplasmic reticulum]
   Genes: A0A0A8L1E0_9SACH and A0A0A8L9A5_9SACH and A0A0A8L673_9SACH and A0A0A8LA92_9SACH and A0A0A8L2Q1_9SACH

460. Phosphatidylinositol N-acetylglucosaminyltransferase subunit GPI19 (GPI-GlcNAc transferase complex subunit GPI19) (GPI-GnT subunit GPI19) (EC 2.4.1.198) (reversible) (No1)
   H+ [endoplasmic reticulum] + UDP [endoplasmic reticulum] + G00143 [endoplasmic reticulum] + 0.00018519 prot_A0A0A8L1E0 [cytoplasm] + 0.00018519 prot_A0A0A8L2Q1 [cytoplasm] + 0.00018519 prot_A0A0A8L673 [cytoplasm] + 0.00018519 prot_A0A0A8L9A5 [cytoplasm] + 0.00018519 prot_A0A0A8LA92 [cytoplasm] → UDP-N-acetyl-alpha-D-glucosamine [endoplasmic reticulum] + 1-phosphatidyl-1D-myo-inositol [endoplasmic reticulum]
   Genes: A0A0A8L1E0_9SACH and A0A0A8L9A5_9SACH and A0A0A8L673_9SACH and A0A0A8LA92_9SACH and A0A0A8L2Q1_9SACH

461. UDP-N-acetyl-alpha-D-glucosamine transport (reversible)
   UDP-N-acetyl-alpha-D-glucosamine [Golgi] → UDP-N-acetyl-alpha-D-glucosamine [cytoplasm]
   Note: NOTES: added after Gapfilling (PR #185); MNXR105021

462. UDP-N-acetyl-alpha-D-glucosamine transport
   UDP-N-acetyl-alpha-D-glucosamine [cytoplasm] → UDP-N-acetyl-alpha-D-glucosamine [Golgi]
   Note: NOTES: added after Gapfilling (PR #185); MNXR105021

463. UMP transport (reversible)
   UMP [endoplasmic reticulum] → UMP [cytoplasm]
   Note: NOTES: added after Gapfilling (PR #185); MNXR105127

464. UMP transport (reversible)
   UMP [cytoplasm] → UMP [extracellular]
   Note: NOTES: added after the Biolog update (PR #149); rhea:27926;UMP_P Source

465. UMP transport
   UMP [extracellular] → UMP [cytoplasm]
   Note: NOTES: added after the Biolog update (PR #149); rhea:27926;UMP_P Source

466. UDPglucose:dolichyl-phosphate beta-D-glucosyltransferase, EC 2.4.1.117
   dolichyl phosphate + UDP-D-glucose → UDP + Dolichyl beta-D-glucosyl phosphate  (endoplasmic reticulum)
   Genes: A0A0A8L4W4_9SACH
   Note: NOTES: added after new annotation (PR #142)

467. dolichyl beta-D-glucosyl phosphate:D-Man-alpha-(1->2)-D-Man-alpha-(1->2)-D-Man-alpha-(1->3)-[D-Man-alpha-(1->2)-D-Man-alpha-(1->3)-[D-Man-alpha-(1->2)-D-Man-alpha-(1->6)]-D-Man-alpha-(1->6)]-D-Man-beta-(1->4)-D-GlcNAc-beta-(1->4)-D-GlcNAc-diphosphodolichol alpha-1,3-glucosyltransferase, EC 2.4.1.267
   Dolichyl beta-D-glucosyl phosphate + G00007 → dolichyl phosphate + H+ + G10598  (endoplasmic reticulum)
   Genes: A0A0A8L5B6_9SACH
   Note: NOTES: added after new annotation (PR #142)

468. dolichol phosphate transport (reversible)
   dolichyl phosphate [endoplasmic reticulum] → dolichyl phosphate [cytoplasm]

469. dolichol phosphate transport
   dolichyl phosphate [cytoplasm] → dolichyl phosphate [endoplasmic reticulum]

470. Dolichyl-diphosphate phosphohydrolase (reversible), EC 3.6.1.43
   dolichyl phosphate + phosphate → H2O + Dolichyl diphosphate  (endoplasmic reticulum)
   Genes: A0A0A8L2E6_9SACH
   Note: NOTES: added after new annotation (PR #142)

471. Dolichyl-diphosphate phosphohydrolase, EC 3.6.1.43
   H2O + Dolichyl diphosphate → dolichyl phosphate + phosphate  (endoplasmic reticulum)
   Genes: A0A0A8L2E6_9SACH
   Note: NOTES: added after new annotation (PR #142)

472. dolichyl beta-D-glucosyl phosphate:D-Man-alpha-(1->2)-D-Man-alpha-(1->2)-D-Man-alpha-(1->3)-[D-Man-alpha-(1->2)-D-Man-alpha-(1->3)-[D-Man-alpha-(1->2)-D-Man-alpha-(1->6)]-D-Man-alpha-(1->6)]-D-Man-beta-(1->4)-D-GlcNAc-beta-(1->4)-D-GlcNAc-diphosphodolichol alpha-1,3-glucosyltransferase (reversible), EC 2.4.1.267
   dolichyl phosphate + H+ + G10598 → Dolichyl beta-D-glucosyl phosphate + G00007  (endoplasmic reticulum)
   Genes: A0A0A8L5B6_9SACH
   Note: NOTES: added after new annotation (PR #142)

473. UDPglucose:dolichyl-phosphate beta-D-glucosyltransferase (reversible), EC 2.4.1.117
   UDP + Dolichyl beta-D-glucosyl phosphate → dolichyl phosphate + UDP-D-glucose  (endoplasmic reticulum)
   Genes: A0A0A8L4W4_9SACH
   Note: NOTES: added after new annotation (PR #142)

474. dolichyl beta-D-glucosyl phosphate:D-Glc-alpha-(1->3)-D-Glc-alpha-(1->3)-D-Man-alpha-(1->2)-D-Man-alpha-(1->2)-D-Man-alpha-(1->3)-[D-Man-alpha-(1->2)-D-Man-alpha-(1->3)-[D-Man-alpha-(1->2)-D-Man-alpha-(1->6)]-D-Man-alpha-(1->6)]-D-Man-beta-(1->4)-D-GlcNAc-beta-(1->4)-D-GlcNAc-diphosphodolichol alpha-1,2-glucosyltransferase (reversible) (No1)
   dolichyl phosphate [endoplasmic reticulum] + H+ [endoplasmic reticulum] + G00008 [endoplasmic reticulum] + 5.848e-07 prot_A0A0A8L9F2 [cytoplasm] → Dolichyl beta-D-glucosyl phosphate [endoplasmic reticulum] + G10599 [endoplasmic reticulum]
   Genes: A0A0A8L9F2_9SACH

475. dolichyl beta-D-glucosyl phosphate:D-Glc-alpha-(1->3)-D-Glc-alpha-(1->3)-D-Man-alpha-(1->2)-D-Man-alpha-(1->2)-D-Man-alpha-(1->3)-[D-Man-alpha-(1->2)-D-Man-alpha-(1->3)-[D-Man-alpha-(1->2)-D-Man-alpha-(1->6)]-D-Man-alpha-(1->6)]-D-Man-beta-(1->4)-D-GlcNAc-beta-(1->4)-D-GlcNAc-diphosphodolichol alpha-1,2-glucosyltransferase (No1)
   Dolichyl beta-D-glucosyl phosphate [endoplasmic reticulum] + G10599 [endoplasmic reticulum] + 5.848e-07 prot_A0A0A8L9F2 [cytoplasm] → dolichyl phosphate [endoplasmic reticulum] + H+ [endoplasmic reticulum] + G00008 [endoplasmic reticulum]
   Genes: A0A0A8L9F2_9SACH

476. Alpha-1,2-mannosyltransferase ALG9 (EC 2.4.1.259) (EC 2.4.1.261) (Asparagine-linked glycosylation protein 9) (Dol-P-Man:Man(6)GlcNAc(2)-PP-Dol alpha-1,2-mannosyltransferase) (Dol-P-Man:Man(8)GlcNAc(2)-PP-Dol alpha-1,2-mannosyltransferase) (reversible) (No1)
   dolichyl phosphate [endoplasmic reticulum] + H+ [endoplasmic reticulum] + G10596 [endoplasmic reticulum] + 5.848e-07 prot_A0A0A8L4U5 [cytoplasm] → dolichyl D-mannosyl phosphate [endoplasmic reticulum] + G10595 [endoplasmic reticulum]
   Genes: A0A0A8L4U5_9SACH

477. Alpha-1,2-mannosyltransferase ALG9 (EC 2.4.1.259) (EC 2.4.1.261) (Asparagine-linked glycosylation protein 9) (Dol-P-Man:Man(6)GlcNAc(2)-PP-Dol alpha-1,2-mannosyltransferase) (Dol-P-Man:Man(8)GlcNAc(2)-PP-Dol alpha-1,2-mannosyltransferase) (No1)
   dolichyl D-mannosyl phosphate [endoplasmic reticulum] + G10595 [endoplasmic reticulum] + 5.848e-07 prot_A0A0A8L4U5 [cytoplasm] → dolichyl phosphate [endoplasmic reticulum] + H+ [endoplasmic reticulum] + G10596 [endoplasmic reticulum]
   Genes: A0A0A8L4U5_9SACH

478. Alpha-1,2-mannosyltransferase ALG9 (EC 2.4.1.259) (EC 2.4.1.261) (Asparagine-linked glycosylation protein 9) (Dol-P-Man:Man(6)GlcNAc(2)-PP-Dol alpha-1,2-mannosyltransferase) (Dol-P-Man:Man(8)GlcNAc(2)-PP-Dol alpha-1,2-mannosyltransferase) (reversible) (No1)
   dolichyl phosphate [endoplasmic reticulum] + G00007 [endoplasmic reticulum] + 5.848e-07 prot_A0A0A8L4U5 [cytoplasm] → dolichyl D-mannosyl phosphate [endoplasmic reticulum] + G10597 [endoplasmic reticulum]
   Genes: A0A0A8L4U5_9SACH

479. Alpha-1,2-mannosyltransferase ALG9 (EC 2.4.1.259) (EC 2.4.1.261) (Asparagine-linked glycosylation protein 9) (Dol-P-Man:Man(6)GlcNAc(2)-PP-Dol alpha-1,2-mannosyltransferase) (Dol-P-Man:Man(8)GlcNAc(2)-PP-Dol alpha-1,2-mannosyltransferase) (No1)
   dolichyl D-mannosyl phosphate [endoplasmic reticulum] + G10597 [endoplasmic reticulum] + 5.848e-07 prot_A0A0A8L4U5 [cytoplasm] → dolichyl phosphate [endoplasmic reticulum] + G00007 [endoplasmic reticulum]
   Genes: A0A0A8L4U5_9SACH

480. Dol-P-Man:Man(7)GlcNAc(2)-PP-Dol alpha-1,6-mannosyltransferase (EC 2.4.1.260) (Asparagine-linked glycosylation protein 12) (Dolichyl-P-Man:Man(7)GlcNAc(2)-PP-dolichyl-alpha-1,6-mannosyltransferase) (Extracellular mutant protein 39) (Mannosyltransferase ALG12) (reversible) (No1)
   dolichyl phosphate [endoplasmic reticulum] + G10597 [endoplasmic reticulum] + 5.848e-07 prot_A0A0A8L4D6 [cytoplasm] → dolichyl D-mannosyl phosphate [endoplasmic reticulum] + G10596 [endoplasmic reticulum]
   Genes: A0A0A8L4D6_9SACH

481. Dol-P-Man:Man(7)GlcNAc(2)-PP-Dol alpha-1,6-mannosyltransferase (EC 2.4.1.260) (Asparagine-linked glycosylation protein 12) (Dolichyl-P-Man:Man(7)GlcNAc(2)-PP-dolichyl-alpha-1,6-mannosyltransferase) (Extracellular mutant protein 39) (Mannosyltransferase ALG12) (No1)
   dolichyl D-mannosyl phosphate [endoplasmic reticulum] + G10596 [endoplasmic reticulum] + 5.848e-07 prot_A0A0A8L4D6 [cytoplasm] → dolichyl phosphate [endoplasmic reticulum] + G10597 [endoplasmic reticulum]
   Genes: A0A0A8L4D6_9SACH

482. dolichyl beta-D-glucosyl phosphate:D-Glc-alpha-(1->3)-D-Man-alpha-(1->2)-D-Man-alpha-(1->2)-D-Man-alpha-(1->3)-[D-Man-alpha-(1->2)-D-Man-alpha-(1->3)-[D-Man-alpha-(1->2)-D-Man-alpha-(1->6)]-D-Man-alpha-(1->6)]-D-Man-beta-(1->4)-D-GlcNAc-beta-(1->4)-D-GlcNAc-diphosphodolichol alpha-1,3-glucosyltransferase (reversible) (No1)
   dolichyl phosphate [endoplasmic reticulum] + H+ [endoplasmic reticulum] + G10599 [endoplasmic reticulum] + 5.848e-07 prot_A0A0A8L0Z3 [cytoplasm] → Dolichyl beta-D-glucosyl phosphate [endoplasmic reticulum] + G10598 [endoplasmic reticulum]
   Genes: A0A0A8L0Z3_9SACH

483. dolichyl beta-D-glucosyl phosphate:D-Glc-alpha-(1->3)-D-Man-alpha-(1->2)-D-Man-alpha-(1->2)-D-Man-alpha-(1->3)-[D-Man-alpha-(1->2)-D-Man-alpha-(1->3)-[D-Man-alpha-(1->2)-D-Man-alpha-(1->6)]-D-Man-alpha-(1->6)]-D-Man-beta-(1->4)-D-GlcNAc-beta-(1->4)-D-GlcNAc-diphosphodolichol alpha-1,3-glucosyltransferase (No1)
   Dolichyl beta-D-glucosyl phosphate [endoplasmic reticulum] + G10598 [endoplasmic reticulum] + 5.848e-07 prot_A0A0A8L0Z3 [cytoplasm] → dolichyl phosphate [endoplasmic reticulum] + H+ [endoplasmic reticulum] + G10599 [endoplasmic reticulum]
   Genes: A0A0A8L0Z3_9SACH

484. GPI mannosyltransferase 4 (EC 2.4.1.-) (GPI mannosyltransferase IV) (GPI-MT-IV) (reversible) (No1)
   dolichyl phosphate [endoplasmic reticulum] + H+ [endoplasmic reticulum] + G00140 [endoplasmic reticulum] + 5.848e-07 prot_A0A0A8L436 [cytoplasm] → dolichyl D-mannosyl phosphate [endoplasmic reticulum] + G00149 [endoplasmic reticulum]
   Genes: A0A0A8L436_9SACH

485. GPI mannosyltransferase 4 (EC 2.4.1.-) (GPI mannosyltransferase IV) (GPI-MT-IV) (No1)
   dolichyl D-mannosyl phosphate [endoplasmic reticulum] + G00149 [endoplasmic reticulum] + 5.848e-07 prot_A0A0A8L436 [cytoplasm] → dolichyl phosphate [endoplasmic reticulum] + H+ [endoplasmic reticulum] + G00140 [endoplasmic reticulum]
   Genes: A0A0A8L436_9SACH

486. Dolichyl-diphosphooligosaccharide--protein glycosyltransferase subunit STT3 (Oligosaccharyl transferase subunit STT3) (EC 2.4.99.18)
   Protein asparagine + G00008 → H+ + Dolichyl diphosphate + G00009  (endoplasmic reticulum)
   Genes: A0A0A8LAU4_9SACH
   Note: NOTES: added after new annotation (PR #142)

487. Dolichyl-diphosphooligosaccharide--protein glycosyltransferase subunit STT3 (Oligosaccharyl transferase subunit STT3) (EC 2.4.99.18) (reversible)
   H+ + Dolichyl diphosphate + G00009 → Protein asparagine + G00008  (endoplasmic reticulum)
   Genes: A0A0A8LAU4_9SACH
   Note: NOTES: added after new annotation (PR #142)

488. Mannosyl-oligosaccharide glucosidase (EC 3.2.1.106) (Processing A-glucosidase I) (Glucosidase I)
   H2O + G00009 → G00171 + D-glucose  (endoplasmic reticulum)
   Genes: A0A0A8L974_9SACH
   Note: NOTES: added after new annotation (PR #142)

489. Glucosidase 2 subunit alpha (EC 3.2.1.84) (Alpha-glucosidase II subunit alpha) (Glucosidase II subunit alpha) (Reversal of TOR2 lethality protein 2)
   H2O + G00171 → D-glucose + G00010  (endoplasmic reticulum)
   Genes: A0A0A8LC98_9SACH
   Note: NOTES: added after new annotation (PR #142)

490. Glucosidase 2 subunit alpha (EC 3.2.1.84) (Alpha-glucosidase II subunit alpha) (Glucosidase II subunit alpha) (Reversal of TOR2 lethality protein 2) (reversible)
   D-glucose + G00010 → H2O + G00171  (endoplasmic reticulum)
   Genes: A0A0A8LC98_9SACH
   Note: NOTES: added after new annotation (PR #142)

491. Mannosyl-oligosaccharide glucosidase (EC 3.2.1.106) (Processing A-glucosidase I) (Glucosidase I) (reversible)
   G00171 + D-glucose → H2O + G00009  (endoplasmic reticulum)
   Genes: A0A0A8L974_9SACH
   Note: NOTES: added after new annotation (PR #142)

492. Glucosidase 2 subunit alpha (EC 3.2.1.84) (Alpha-glucosidase II subunit alpha) (Glucosidase II subunit alpha) (Reversal of TOR2 lethality protein 2) (reversible)
   D-glucose + G00011 → H2O + G00010  (endoplasmic reticulum)
   Genes: A0A0A8LC98_9SACH
   Note: NOTES: added after new annotation (PR #142)

493. Glucosidase 2 subunit alpha (EC 3.2.1.84) (Alpha-glucosidase II subunit alpha) (Glucosidase II subunit alpha) (Reversal of TOR2 lethality protein 2)
   H2O + G00010 → D-glucose + G00011  (endoplasmic reticulum)
   Genes: A0A0A8LC98_9SACH
   Note: NOTES: added after new annotation (PR #142)

494. Endoplasmic reticulum mannosyl-oligosaccharide 1,2-alpha-mannosidase (EC 3.2.1.113) (ER alpha-1,2-mannosidase) (Man(9)-alpha-mannosidase) (No1)
   4 H2O [endoplasmic reticulum] + G00011 [endoplasmic reticulum] + 1.0288e-10 prot_A0A0A8L1V2 [cytoplasm] → G00012 [endoplasmic reticulum] + 4 D-mannose [endoplasmic reticulum]
   Genes: A0A0A8L1V2_9SACH

495. Endoplasmic reticulum mannosyl-oligosaccharide 1,2-alpha-mannosidase (EC 3.2.1.113) (ER alpha-1,2-mannosidase) (Man(9)-alpha-mannosidase) (reversible) (No1)
   G00012 [endoplasmic reticulum] + 4 D-mannose [endoplasmic reticulum] + 1.0288e-10 prot_A0A0A8L1V2 [cytoplasm] → 4 H2O [endoplasmic reticulum] + G00011 [endoplasmic reticulum]
   Genes: A0A0A8L1V2_9SACH

496. alpha 1,2-mannosyloligosaccharide alpha-D-mannohydrolase (No1)
   H2O [endoplasmic reticulum] + G00011 [endoplasmic reticulum] + 1.0288e-10 prot_A0A0A8L1V2 [cytoplasm] → G10694 [endoplasmic reticulum] + D-mannose [endoplasmic reticulum]
   Genes: A0A0A8L1V2_9SACH

497. Initiation-specific alpha-1,6-mannosyltransferase (EC 2.4.1.232) (Outer chain elongation protein 1)
   GDP-alpha-D-mannose + G10694 → H+ + GDP + G01813  (endoplasmic reticulum)
   Genes: A0A0A8LDC8_9SACH
   Note: NOTES: added after new annotation (PR #142)

498. Initiation-specific alpha-1,6-mannosyltransferase (EC 2.4.1.232) (Outer chain elongation protein 1) (reversible)
   H+ + GDP + G01813 → GDP-alpha-D-mannose + G10694  (endoplasmic reticulum)
   Genes: A0A0A8LDC8_9SACH
   Note: NOTES: added after new annotation (PR #142)

499. Alpha-1,3/1,6-mannosyltransferase ALG2 (EC 2.4.1.132) (EC 2.4.1.257) (Asparagine-linked glycosylation protein 2) (GDP-Man:Man(1)GlcNAc(2)-PP-Dol alpha-1,3-mannosyltransferase) (GDP-Man:Man(1)GlcNAc(2)-PP-dolichol mannosyltransferase) (GDP-Man:Man(2)GlcNAc(2)-PP-Dol alpha-1,6-mannosyltransferase)
   GDP-alpha-D-mannose + G00003 → H+ + GDP + G00004  (endoplasmic reticulum)
   Genes: A0A0A8L1K7_9SACH
   Note: NOTES: added after new annotation (PR #142)

500. GDP-D-mannose:D-Man-alpha-(1->3)-D-Man-beta-(1->4)-D-GlcNAc-beta-(1->4)-D-GlcNAc-diphosphodolichol alpha-6-mannosyltransferase, EC 2.4.1.132, 2.4.1.257
   GDP-alpha-D-mannose + G00004 → H+ + GDP + G00005  (endoplasmic reticulum)
   Genes: A0A0A8L1K7_9SACH
   Note: NOTES: added after new annotation (PR #142)

501. GDP-mannose:glycolipid 1,2-alpha-D-mannosyltransferase, EC 2.4.1.131
   2 GDP-alpha-D-mannose + G00005 → 2 H+ + 2 GDP + G10526  (endoplasmic reticulum)
   Genes: A0A0A8LBL3_9SACH
   Note: NOTES: added after new annotation (PR #142)

502. GDP-mannose:glycolipid 1,2-alpha-D-mannosyltransferase, EC 2.4.1.131
   2 GDP-alpha-D-mannose + G10526 → 2 H+ + 2 GDP + G00006  (endoplasmic reticulum)
   Genes: A0A0A8LBL3_9SACH
   Note: NOTES: added after new annotation (PR #142)

503. GDP-mannose:glycolipid 1,2-alpha-D-mannosyltransferase (reversible), EC 2.4.1.131
   2 H+ + 2 GDP + G00006 → 2 GDP-alpha-D-mannose + G10526  (endoplasmic reticulum)
   Genes: A0A0A8LBL3_9SACH
   Note: NOTES: added after new annotation (PR #142)

504. GDP-mannose:glycolipid 1,2-alpha-D-mannosyltransferase (reversible), EC 2.4.1.131
   2 H+ + 2 GDP + G10526 → 2 GDP-alpha-D-mannose + G00005  (endoplasmic reticulum)
   Genes: A0A0A8LBL3_9SACH
   Note: NOTES: added after new annotation (PR #142)

505. GDP-D-mannose:D-Man-alpha-(1->3)-D-Man-beta-(1->4)-D-GlcNAc-beta-(1->4)-D-GlcNAc-diphosphodolichol alpha-6-mannosyltransferase (reversible), EC 2.4.1.132, 2.4.1.257
   H+ + GDP + G00005 → GDP-alpha-D-mannose + G00004  (endoplasmic reticulum)
   Genes: A0A0A8L1K7_9SACH
   Note: NOTES: added after new annotation (PR #142)

506. Alpha-1,3/1,6-mannosyltransferase ALG2 (EC 2.4.1.132) (EC 2.4.1.257) (Asparagine-linked glycosylation protein 2) (GDP-Man:Man(1)GlcNAc(2)-PP-Dol alpha-1,3-mannosyltransferase) (GDP-Man:Man(1)GlcNAc(2)-PP-dolichol mannosyltransferase) (GDP-Man:Man(2)GlcNAc(2)-PP-Dol alpha-1,6-mannosyltransferase) (reversible)
   H+ + GDP + G00004 → GDP-alpha-D-mannose + G00003  (endoplasmic reticulum)
   Genes: A0A0A8L1K7_9SACH
   Note: NOTES: added after new annotation (PR #142)

507. alpha 1,2-mannosyloligosaccharide alpha-D-mannohydrolase (reversible) (No1)
   G10694 [endoplasmic reticulum] + D-mannose [endoplasmic reticulum] + 1.0288e-10 prot_A0A0A8L1V2 [cytoplasm] → H2O [endoplasmic reticulum] + G00011 [endoplasmic reticulum]
   Genes: A0A0A8L1V2_9SACH

508. UDP-D-glucose transport (reversible)
   UDP-D-glucose [endoplasmic reticulum] → UDP-D-glucose [cytoplasm]
   Note: NOTES: added after Gapfilling (PR #185); MNXR105071

509. 1,6-beta-glucan synthase
   UDP-D-glucose [cytoplasm] → (1->6)-beta-D-glucan [cell envelope] + H+ [cytoplasm] + UDP [cytoplasm]
   Genes: A0A0A8L7S1_9SACH

510. carbohydrate pseudoreaction
   0.748515 (1->3)-beta-D-glucan [cell envelope] + 0.250092 (1->6)-beta-D-glucan [cell envelope] + 0.361415 glycogen [cytoplasm] + 0.71094 mannan [cytoplasm] + 0.138276 trehalose [cytoplasm] → carbohydrate [cytoplasm]

511. UDP-D-glucose transport
   UDP-D-glucose [cytoplasm] → UDP-D-glucose [endoplasmic reticulum]
   Note: NOTES: added after Gapfilling (PR #185); MNXR105071

512. glycogen (starch) synthase, EC 2.4.1.11, 2.4.1.186
   H2O + UDP-D-glucose → glycogen + H+ + UDP  (cytoplasm)
   Note: NOTES: added after Gapfilling;

513. glycogen vacuolar 'transport' via autophagy
   glycogen [cytoplasm] → glycogen [vacuole]

514. UDP-glucose:ergosterol glucosyltransferase (No1)
   ergosterol + UDP-D-glucose + 5.848e-07 prot_A0A0A8L3K9 → ergosterol 3-beta-D-glucoside + H+ + UDP  (cytoplasm)
   Genes: A0A0A8L3K9_9SACH

515. nucleoside-diphosphatase (GDP), Golgi, EC 3.6.1.42
   GDP + H2O → GMP + H+ + phosphate  (Golgi)
   Genes: A0A0A8L100_9SACH

516. GDP-mannose antiport
   GDP-alpha-D-mannose [cytoplasm] + GMP [Golgi] → GDP-alpha-D-mannose [Golgi] + GMP [cytoplasm]
   Genes: A0A0A8L0H3_9SACH

517. GDP-alpha-D-mannose transport (reversible)
   GDP-alpha-D-mannose [Golgi] → GDP-alpha-D-mannose [cytoplasm]
   Genes: A0A0A8L0H3_9SACH

518. GDP-alpha-D-mannose transport
   GDP-alpha-D-mannose [cytoplasm] → GDP-alpha-D-mannose [Golgi]
   Genes: A0A0A8L0H3_9SACH

519. GMP transport via proton symport (reversible)
   GMP [cytoplasm] + H+ [cytoplasm] → H+ [extracellular] + GMP [extracellular]
   Note: NOTES: added after the Biolog update (PR #149); seed:rxn05471;GMP_P Source

520. GMP transport via proton symport
   H+ [extracellular] + GMP [extracellular] → GMP [cytoplasm] + H+ [cytoplasm]
   Note: NOTES: added after the Biolog update (PR #149); seed:rxn05471;GMP_P Source

521. thioredoxin, EC 1.11.1.15
   hydrogen peroxide + TRX1 → 2 H2O + TRX1 disulphide  (nucleus)
   Genes: A0A0A8L9B0_9SACH and A0A0A8L4U0_9SACH

522. spontaneous kynurenic acid to quinaldic acid
   kynurenic acid → quinaldic acid  (cytoplasm)

523. spontaneous 2-amino-3-carboxymuconate-6-semialdehyde to quinolinate
   2-amino-3-carboxymuconate-6-semialdehyde → H2O + quinolinate  (cytoplasm)

524. quinolinate transport
   quinolinate [cytoplasm] → quinolinate [mitochondrion]

525. quinolinate transport (reversible)
   quinolinate [mitochondrion] → quinolinate [cytoplasm]

526. 2-enoyl-CoA hydratase (3-hydroxydecanoyl-CoA), EC 1.1.1.n12, 4.2.1.119
   H2O + trans-dec-2-enoyl-CoA → (R)-3-hydroxydecanoyl-CoA  (peroxisome)
   Genes: A0A0A8L194_9SACH

527. 3-hydroxyacyl-CoA dehydrogenase (3-oxodecanoyl-CoA), EC 1.1.1.n12, 4.2.1.119
   (R)-3-hydroxydecanoyl-CoA + NAD → 3-oxodecanoyl-CoA + H+ + NADH  (peroxisome)
   Genes: A0A0A8L194_9SACH

528. 2-enoyl-CoA hydratase (3-hydroxydodecanoyl-CoA), EC 1.1.1.n12, 4.2.1.119
   H2O + trans-dodec-2-enoyl-CoA → (R)-3-hydroxylauroyl-CoA  (peroxisome)
   Genes: A0A0A8L194_9SACH

529. 3-hydroxyacyl-CoA dehydrogenase (3-oxododecanoyl-CoA), EC 1.1.1.n12, 4.2.1.119
   (R)-3-hydroxylauroyl-CoA + NAD → 3-oxolauroyl-CoA + H+ + NADH  (peroxisome)
   Genes: A0A0A8L194_9SACH

530. 2-enoyl-CoA hydratase (3-hydroxytetradecanoyl-CoA), EC 1.1.1.n12, 4.2.1.119
   H2O + trans-tetradec-2-enoyl-CoA → (S)-3-hydroxytetradecanoyl-CoA  (peroxisome)
   Genes: A0A0A8L194_9SACH

531. 3-hydroxyacyl-CoA dehydrogenase (3-oxotetradecanoyl-CoA), EC 1.1.1.n12, 4.2.1.119
   (S)-3-hydroxytetradecanoyl-CoA + NAD → 3-oxotetradecanoyl-CoA + H+ + NADH  (peroxisome)
   Genes: A0A0A8L194_9SACH

532. 2-enoyl-CoA hydratase (3-hydroxyhexadecanoyl-CoA), EC 1.1.1.n12, 4.2.1.119
   H2O + hexadec-2-enoyl-CoA → (S)-3-hydroxypalmitoyl-CoA  (peroxisome)
   Genes: A0A0A8L194_9SACH

533. 3-hydroxyacyl-CoA dehydrogenase (3-oxohexadecanoyl-CoA), EC 1.1.1.n12, 4.2.1.119
   (S)-3-hydroxypalmitoyl-CoA + NAD → 3-oxopalmitoyl-CoA + H+ + NADH  (peroxisome)
   Genes: A0A0A8L194_9SACH

534. 2-enoyl-CoA hydratase (3-hydroxyoctadecanoyl-CoA), EC 1.1.1.n12, 4.2.1.119
   H2O + trans-octadec-2-enoyl-CoA → 3-hydroxyoctadecanoyl-CoA  (peroxisome)
   Genes: A0A0A8L194_9SACH

535. 3-hydroxyacyl-CoA dehydrogenase (3-oxooctadecanoyl-CoA), EC 1.1.1.n12, 4.2.1.119
   3-hydroxyoctadecanoyl-CoA + NAD → 3-oxooctadecanoyl-CoA + H+ + NADH  (peroxisome)
   Genes: A0A0A8L194_9SACH

536. 2-enoyl-CoA hydratase (3-hydroxyhexacosanoyl-CoA), EC 1.1.1.n12, 4.2.1.119
   H2O + trans-hexacos-2-enoyl-CoA → (S)-3-hydroxyhexacosanoyl-CoA  (peroxisome)
   Genes: A0A0A8L194_9SACH

537. 3-hydroxyacyl-CoA dehydrogenase (3-oxohexacosanoyl-CoA), EC 1.1.1.n12, 4.2.1.119
   (S)-3-hydroxyhexacosanoyl-CoA + NAD → 3-oxohexacosanoyl-CoA + H+ + NADH  (peroxisome)
   Genes: A0A0A8L194_9SACH

538. 2-enoyl-CoA hydratase (3-hydroxybutanoyl-CoA), EC 1.1.1.n12, 4.2.1.119
   H2O + but-2-enoyl-CoA → (R)-3-hydroxybutanoyl-CoA  (peroxisome)
   Genes: A0A0A8L194_9SACH

539. 3-hydroxyacyl-CoA dehydrogenase (3-oxobutanoyl-CoA), EC 1.1.1.n12, 4.2.1.119
   NAD + (R)-3-hydroxybutanoyl-CoA → H+ + NADH + acetoacetyl-CoA  (peroxisome)
   Genes: A0A0A8L194_9SACH

540. 2-enoyl-CoA hydratase (3-hydroxyhexanoyl-CoA), EC 1.1.1.n12, 4.2.1.119
   H2O + trans-hex-2-enoyl-CoA → (R)-3-hydroxyhexanoyl-CoA  (peroxisome)
   Genes: A0A0A8L194_9SACH

541. 3-hydroxyacyl-CoA dehydrogenase (3-oxohexanoyl-CoA), EC 1.1.1.n12, 4.2.1.119
   NAD + (R)-3-hydroxyhexanoyl-CoA → H+ + NADH + 3-oxohexanoyl-CoA  (peroxisome)
   Genes: A0A0A8L194_9SACH

542. 2-enoyl-CoA hydratase (3-hydroxyoctanoyl-CoA), EC 1.1.1.n12, 4.2.1.119
   H2O + trans-oct-2-enoyl-CoA → (R)-3-hydroxyoctanoyl-CoA  (peroxisome)
   Genes: A0A0A8L194_9SACH